Membrane bioenergetics in an organism or community that the file does not name
Subsystem of SRR9205559.asm1 (Gibbons-Lab/2021_microbiome_course_data), a genome-scale metabolic model of an organism or community that the file does not name. It holds 4 reactions and 4 genes.
The model file names no subsystems; reactions are grouped by the subsystem or pathway that their identifiers have in BiGG, VMH, KEGG or MetaCyc, so a group may be only a fragment of its pathway.

1. FMN reductase  NADPH dependent
   FMN C17H19N4O9P + H+ + NADPH → Flavin mononucleotide reduced C17H21N4O9P + NADP+  (cytosol)
   Genes: k141_21_6

2. Menaquinol oxidase  71 protons
   2 H+ [cytosol] + Menaquinol 7 [cytosol] + 0.5 O2 [cytosol] → H2O [cytosol] + 2 H+ [extracellular space] + Menaquinone 7 [cytosol]
   Genes: k141_101_335

3. NADH dehydrogenase  Menaquinone 7  no proton
   H+ + Menaquinone 7 + NADH → Menaquinol 7 + NAD+  (cytosol)
   Genes: k141_19_52

4. Nitrate reductase
   2 H+ [cytosol] + Menaquinol 7 [cytosol] + Nitrate [cytosol] → H2O [cytosol] + 2 H+ [extracellular space] + Menaquinone 7 [cytosol] + Nitrite [cytosol]
   Genes: k141_115_52

Genes: k141_101_335, k141_21_6, k141_19_52, k141_115_52